504_or_mb1_mdr_rdr_dp_mb2_lib_bz_fix (JorgeAEP/JorgeEspejel_MasterThesis): Central Metabolism
Organism: an organism or community that the file does not name
4 reactions and 6 genes.
The model file names no subsystems; reactions are grouped by the subsystem or pathway that their identifiers have in BiGG, VMH, KEGG or MetaCyc, so a group may be only a fragment of its pathway.

reaction | equation | compartment | EC | gene rule | PMID
Glycerol-3-phosphate dehydrogenase (FAD) | FAD + Glycerol 3-phosphate ⇌ Dihydroxyacetone phosphate + FADH2 | cytosol | 1.1.5.3, 1.1.99.5 | BJFLDI_00468 | -
Isobutyryl-CoA mutase | Butanoyl-CoA ⇌ Isobutyryl-CoA | cytosol | 5.4.99.13 | BJFLDI_02748 | -
Inositol 2-dehydrogenase | Myo-Inositol + NAD+ → 2-Inosose + H+ + NADH | cytosol | 1.1.1.18 | BJFLDI_01976 | -
3-oxoacid CoA-transferase (Succinyl-CoA: acetoacetate) | Acetoacetate + Succinyl-CoA ⇌ Acetoacetyl-CoA + Succinate | cytosol | 2.8.3.5 | BJFLDI_04526 or (BJFLDI_05867 and BJFLDI_05868) | -

Genes: BJFLDI_00468, BJFLDI_02748, BJFLDI_01976, BJFLDI_04526, BJFLDI_05867, BJFLDI_05868